Pathway: 2-Oxocarboxylic acid metabolism - Hyperoodon ampullatus (northern bottlenose whale)
KEGG pathway hamp01210
Organism: Hyperoodon ampullatus (northern bottlenose whale)
Genes are placed on KEGG's reference pathway by orthology. The organism may not use every step.
Only part of this genome's gene assignments is listed here.
Class: Pathway map

2-Oxocarboxylic acids, also called 2-oxo acids and alpha-keto acids, are the most elementary set of metabolites that includes pyruvate (2-oxopropanoate), 2-oxobutanoate, oxaloacetate (2-oxosuccinate) and 2-oxoglutarate. This diagram illustrates the architecture of chain extension and modification reaction modules for 2-oxocarboxylic acids. The chain extension module RM001 is a tricarboxylic pathway where acetyl-CoA derived carbon is used to extend the chain length by one. The chain modification modules RM002 (including RM032) and RM033, together with a reductive amination step (RC00006 or RC00036), generate basic and branched-chain amino acids, respectively. The modification module RM030 is used in the biosynthesis of glucosinolates, a class of plant secondary metabolites, for conversion to oxime followed by addition of thio-glucose moiety. Furthermore, the chain extension from 2-oxoadipate to 2-oxosuberate is followed by coenzyme B biosynthesis in methonogenic archaea.

Citrate cycle, first carbon oxidation, oxaloacetate => 2-oxoglutarate (module M00010, partly present)
1. Oxaloacetate + Acetyl-CoA => Citrate. Reaction R00351.
2. Citrate => Isocitrate. Citrate <=> cis-Aconitate + H2O (R01325, EC 4.2.1.3). Catalysed by aconitate hydratase: ACO1 (307054125), ACO2 (307060980). Then: Isocitrate <=> cis-Aconitate + H2O (R01900, EC 4.2.1.3). Catalysed by aconitate hydratase: ACO1, ACO2. Alternatively: Citrate <=> Isocitrate (R01324, EC 4.2.1.3). Catalysed by aconitate hydratase: ACO1, ACO2.
3. Isocitrate => 2-Oxoglutarate. Isocitrate + NAD+ <=> 2-Oxoglutarate + CO2 + NADH + H+ (R00709, EC 1.1.1.41). Catalysed by isocitrate dehydrogenase (NAD+): IDH3A (307050619), IDH3B (307063479), IDH3G (307069482).

Further reactions
- L-Glutamate => N-Acetyl-L-glutamate. Acetyl-CoA + L-Glutamate <=> CoA + N-Acetyl-L-glutamate (R00259, EC 2.3.1.1). Catalysed by N-acetylglutamate synthase: NAGS (307067240).
- N-Acetylornithine => L-Ornithine. N-Acetylornithine + H2O <=> Acetate + L-Ornithine (R00669, EC 3.5.1.14). Catalysed by aminoacylase: LOC307059272 (307059272).
- Links 2-Oxoglutarate + L-Phenylalanine and L-Glutamate + Phenylpyruvate. L-Phenylalanine + 2-Oxoglutarate <=> Phenylpyruvate + L-Glutamate (R00694, EC 2.6.1.1). Catalysed by aspartate aminotransferase, mitochondrial: GOT2 (307067103).
- Links 2-Oxoglutarate + L-Tyrosine and L-Glutamate + 3-(4-Hydroxyphenyl)pyruvate. L-Tyrosine + 2-Oxoglutarate <=> 3-(4-Hydroxyphenyl)pyruvate + L-Glutamate (R00734, EC 2.6.1.1). Catalysed by aspartate aminotransferase, mitochondrial: GOT2.
- 2-Oxoglutarate => Succinyl-CoA. 2-Oxoglutarate + CoA + NAD+ <=> Succinyl-CoA + CO2 + NADH + H+ (R08549, EC 1.2.1.105). Catalysed by 2-oxoglutarate dehydrogenase E1 component: OGDHL (307053088), OGDH (307057706); dihydrolipoyl dehydrogenase: LOC307049293 (307049293), LOC307057455 (307057455), DLD (307057827); 2-oxoglutarate dehydrogenase E2 component (dihydrolipoamide succinyltransferase): DLST (307050476).
- 2-Oxoadipate => Glutaryl-CoA. 2-Oxoadipate + CoA + NAD+ <=> Glutaryl-CoA + CO2 + NADH + H+ (R01933, EC 1.2.1.-). Catalysed by dihydrolipoyl dehydrogenase: LOC307049293, LOC307057455, DLD; 2-oxoglutarate dehydrogenase E2 component (dihydrolipoamide succinyltransferase): DLST.
- 2-Oxoadipate <=> L-2-Aminoadipate. L-2-Aminoadipate + 2-Oxoglutarate <=> 2-Oxoadipate + L-Glutamate (R01939, EC 2.6.1.39). Catalysed by kynurenine/2-aminoadipate aminotransferase: LOC307054136 (307054136), AADAT (307054137).
- Pyruvate => Acetyl-CoA. Pyruvate + CoA + NAD+ <=> Acetyl-CoA + CO2 + NADH + H+ (R00209, EC 1.2.1.104). Catalysed by pyruvate dehydrogenase E1 component subunit beta: PDHB (307059573); dihydrolipoyl dehydrogenase: LOC307049293, LOC307057455, DLD.
- 3-Methyl-2-oxobutanoic acid => 2-Methylpropanoyl-CoA. 3-Methyl-2-oxobutanoic acid + CoA + NAD+ <=> 2-Methylpropanoyl-CoA + CO2 + NADH + H+ (R01210, EC 1.2.1.25). Catalysed by 2-oxoisovalerate dehydrogenase E1 component subunit alpha: BCKDHA (307066447); dihydrolipoyl dehydrogenase: LOC307049293, LOC307057455, DLD.
- (S)-3-Methyl-2-oxopentanoic acid => (S)-2-Methylbutanoyl-CoA. (S)-3-Methyl-2-oxopentanoic acid + CoA + NAD+ <=> (S)-2-Methylbutanoyl-CoA + CO2 + NADH + H+ (R03171, EC 1.2.1.25). Catalysed by 2-oxoisovalerate dehydrogenase E1 component subunit alpha: BCKDHA; dihydrolipoyl dehydrogenase: LOC307049293, LOC307057455, DLD.
- Oxaloacetate <=> L-Aspartate. L-Aspartate + 2-Oxoglutarate <=> Oxaloacetate + L-Glutamate (R00355, EC 2.6.1.1). Catalysed by aspartate aminotransferase, mitochondrial: GOT2.
- 4-Methyl-2-oxopentanoate => 3-Methylbutanoyl-CoA. 4-Methyl-2-oxopentanoate + CoA + NAD+ <=> 3-Methylbutanoyl-CoA + CO2 + NADH + H+ (R01651, EC 1.2.1.25). Catalysed by 2-oxoisovalerate dehydrogenase E1 component subunit alpha: BCKDHA; dihydrolipoyl dehydrogenase: LOC307049293, LOC307057455, DLD.
- L-Alanine <=> Pyruvate. L-Alanine + Glyoxylate <=> Pyruvate + Glycine (R00369, EC 2.6.1.44). Catalysed by alanine-glyoxylate transaminase / serine-glyoxylate transaminase / serine-pyruvate transaminase: AGXT (307057278).

Modules complete in this genome
- Citrate cycle, second carbon oxidation, 2-oxoglutarate => oxaloacetate (M00011)
